Others in Escherichia coli KTE76
Subsystem of AGORA2 Escherichia coli KTE76, a genome-scale metabolic model of Escherichia coli KTE76, version 2.01. It holds 6 reactions and 8 genes.

- L-Carnitinyl-CoA <-> crotonobetainyl-CoA + H2O in the cytosol. Carnityl-CoA dehydratse (EC 4.2.1.149), encoded by WP_000004399.1 or A1UO_RS00825.
- 2,3-Dihydroxybenzoate + ATP + H+ -> (2,3-Dihydroxybenzoyl)adenylate + Diphosphate in the cytosol. 2,3-dihydroxybenzoate adenylate synthase (EC 2.7.7.58), encoded by A1UO_RS21865.
- L-Arginyl-Protein + H2O + H+ <-> Ammonium + Protein L-citrulline in the cytosol. Protein arginine iminohydrolase, encoded by A1UO_RS22205.
- NADP+ + Protein dithiol <-> H+ + NADPH + Protein disulfide in the cytosol. NADPH protein-disulfide oxidoreductase, encoded by A1UO_RS02755.
- ATP + Dephospho-CoA + H+ <-> Adenine + 2-(5-triphosphoribosyl)-3-dephospho-CoA in the cytosol. triphosphoribosyl-dephospho-CoA synthase, encoded by A1UO_RS11930 or WP_001295473.1.
- H2O + Peptide-L-methionine + Oxidized thioredoxin <-> Peptide-L-methionine (R)-S-oxide + Reduced thioredoxin in the cytosol. Peptide-methionine thioredoxin-disulfide S-oxidoreductase, encoded by A1UO_RS15585.